Folate biosynthesis in Tannerella sp. 6_1_58FAA_CT1
Subsystem of 665949.0 (lanl/friendlyNets), a genome-scale metabolic model of Tannerella sp. 6_1_58FAA_CT1. It holds 14 reactions and 12 genes.
The model file names no subsystems; reactions are grouped by the subsystem or pathway that their identifiers have in BiGG, VMH, KEGG or MetaCyc, so a group may be only a fragment of its pathway.

1. chorismate:L-glutamine aminotransferase, EC 2.6.1.85
   L-Glutamine + Chorismate <-> L-Glutamate + ADC  (cytosol)
   Genes: EHL81984.1 or EHL82898.1

2. 7,8-dihydropteroate:L-glutamate ligase (ADP-forming), EC 6.3.2.12, 6.3.2.17
   ATP + L-Glutamate + Dihydropteroate -> ADP + Phosphate + H+ + Dihydrofolate  (cytosol)
   Genes: EHL81690.1 and EHL81690.1

3. Tetrahydrofolate:L-glutamate gamma-ligase (ADP-forming), EC 6.3.2.17
   ATP + L-Glutamate + Tetrahydrofolate -> THF-L-glutamate + ADP + Phosphate + H+  (cytosol)
   Genes: EHL81690.1

4. 4-amino-4-deoxychorismate pyruvate-lyase, EC 4.1.3.38
   ADC -> Pyruvate + H+ + ABEE  (cytosol)
   Genes: EHL81985.1

5. 2-amino-4-hydroxy-6-hydroxymethyl-7,8-dihydropteridine-diphosphate:4-aminobenzoate 2-amino-4-hydroxydihydropteridine-6-methenyltransferase, EC 2.5.1.15
   ABEE + 2-Amino-4-hydroxy-6-hydroxymethyl-7-8-dihydropteridinediphosphate -> PPi + H+ + Dihydropteroate  (cytosol)
   Genes: EHL82010.1 or EHL84389.1

6. 2-amino-4-hydroxy-6-hydroxymethyl-7,8-dihydropteridine:4-aminobenzoate 2-amino-4-hydroxydihydropteridine-6-methenyltransferase, EC 2.5.1.15
   ABEE + 6-hydroxymethyl dihydropterin <-> H2O + Dihydropteroate  (cytosol)
   Genes: EHL82010.1 or EHL84389.1

7. GTP 8,9-hydrolase, EC 3.5.4.16
   H2O + GTP -> Formamidopyrimidine nucleoside triphosphate  (cytosol)
   Genes: EHL87532.1

8. formamidopyrimidine nucleoside triphosphate amidohydrolase, EC 3.5.4.16
   Formamidopyrimidine nucleoside triphosphate + H2O <-> 2,5-Diaminopyrimidine nucleoside triphosphate + Formate + H+  (cytosol)
   Genes: EHL87532.1

9. 2,5-Diaminopyrimidine nucleoside triphosphate mutase, EC 3.5.4.16
   2,5-Diaminopyrimidine nucleoside triphosphate <-> 2,5-Diamino-6-(5'-triphosphoryl-3',4'-trihydroxy-2'-oxopentyl)- amino-4-oxopyrimidine  (cytosol)
   Genes: EHL87532.1

10. 2-Amino-4-hydroxy-6-(erythro-1,2,3-trihydroxypropyl) dihydropteridine triphosphate hydrolase, EC 3.5.4.16
   2,5-Diamino-6-(5'-triphosphoryl-3',4'-trihydroxy-2'-oxopentyl)- amino-4-oxopyrimidine -> 7,8-Dihydroneopterin 3'-triphosphate + H2O  (cytosol)
   Genes: EHL88161.1 or EHL87532.1

11. 2-Amino-4-hydroxy-6-(erythro-1,2,3-trihydroxypropyl) dihydropteridine triphosphate phosphohydrolase (alkaline optimum), EC 3.1.3.1
   3 H2O + 7,8-Dihydroneopterin 3'-triphosphate -> 3 Phosphate + 3 H+ + Dihydroneopterin  (cytosol)
   Genes: EHL82153.1 or EHL82601.1

12. 2-amino-4-hydroxy-6-(D-erythro-1,2,3-trihydroxypropyl)-7,8-dihydropteridine glycolaldehyde-lyase, EC 4.1.2.25
   Dihydroneopterin <-> Glycolaldehyde + 6-hydroxymethyl dihydropterin  (cytosol)
   Genes: EHL82588.1

13. ATP:2-amino-4-hydroxy-6-hydroxymethyl-7,8-dihydropteridine 6'-pyrophosphotransferase, EC 2.7.6.3
   ATP + 6-hydroxymethyl dihydropterin -> AMP + H+ + 2-Amino-4-hydroxy-6-hydroxymethyl-7-8-dihydropteridinediphosphate  (cytosol)
   Genes: EHL84389.1

14. 7-aminomethyl-7-carbaguanine:NADP+ oxidoreductase, EC 1.7.1.13
   Base Q + 2 NADP <-> 7-Cyano-7-deazaguanine + 2 NADPH + 3 H+  (cytosol)
   Genes: EHL82108.1